Pathway: Biosynthesis of secondary metabolites - Bombyx mori (domestic silkworm) (part 2 of 2)
KEGG pathway bmor01110
Organism: Bombyx mori (domestic silkworm) (Eukaryotes > Animals > Insects > Lepidoptera)
Genes are placed on KEGG's reference pathway by orthology. The organism may not use every step.

## Further reactions
  1,2-Diacyl-sn-glycerol <=> Phosphatidate. ATP + 1,2-Diacyl-sn-glycerol <=> ADP + Phosphatidate (R02240, EC 2.7.1.107). Catalysed by diacylglycerol kinase (ATP): 101737944, Dgk (101741961), rdgA (101745288), Dgkepsilon (101745335), 101745704.
  Links Triacylglycerol and 1,2-Diacyl-sn-glycerol. Triacylglycerol + CoA <=> 1,2-Diacyl-sn-glycerol + Acyl-CoA (R02251, EC 2.3.1.20). Catalysed by diacylglycerol O-acyltransferase 1: mdy (101742497).
  Phosphatidylcholine <=> (9Z,12Z,15Z)-Octadecatrienoic acid. Phosphatidylcholine + H2O <=> 1-Acyl-sn-glycero-3-phosphocholine + (9Z,12Z,15Z)-Octadecatrienoic acid (R07859, EC 3.1.1.4). Catalysed by secretory phospholipase A2: 101741164, 101743096, 101744607, 101744895, 101745772, 101745916, 101746203, 101746346, 101746486, 101746631, GXIVsPLA2 (119628361); phospholipase B1, membrane-associated: 101738273; calcium-independent phospholipase A2: iPLA2-VIA (101741228).
  Phosphatidylethanolamine <=> 1,2-Diacyl-sn-glycerol. Phosphatidylethanolamine + H2O <=> 1,2-Diacyl-sn-glycerol + Ethanolamine phosphate (R02052, EC 3.1.4.62). Catalysed by sphingomyelin synthase / ceramide phosphoethanolamine synthase / phosphatidylethanolamine phospholipase C: 101746851; ceramide phosphoethanolamine synthase / phosphatidylethanolamine phospholipase C: 101739124.
  Phosphatidylethanolamine <=> 1,2-Diacyl-sn-glycerol. CDP-ethanolamine + 1,2-Diacyl-sn-glycerol <=> CMP + Phosphatidylethanolamine (R02057, EC 2.7.8.1). Catalysed by ethanolaminephosphotransferase: 101743623, 101745849, 101746844; choline/ethanolamine phosphotransferase: bbc (101747123).
  ADP <=> ATP. ATP + NDP <=> ADP + Nucleoside triphosphate (R00331, EC 2.7.4.6). Catalysed by nucleoside-diphosphate kinase: awd (100101186), 101736725, nmdyn-D7 (101737075), 101739864.
  L-Ornithine <=> L-Glutamate 5-semialdehyde. L-Ornithine + 2-Oxoglutarate <=> L-Glutamate 5-semialdehyde + L-Glutamate (R00667, EC 2.6.1.13). Catalysed by ornithine--oxo-acid transaminase: Oat (101738901).
  L-Glutamate 5-semialdehyde <=> L-Glutamyl 5-phosphate. L-Glutamate 5-semialdehyde + Orthophosphate + NADP+ <=> L-Glutamyl 5-phosphate + NADPH + H+ (R03313, EC 1.2.1.41). Catalysed by delta-1-pyrroline-5-carboxylate synthetase: P5CS.
  L-Ornithine <=> Putrescine. L-Ornithine <=> Putrescine + CO2 (R00670, EC 4.1.1.17). Catalysed by ornithine decarboxylase: 732996.
  S-Adenosylmethioninamine + Putrescine <=> Spermidine. S-Adenosylmethioninamine + Putrescine <=> 5'-Methylthioadenosine + Spermidine (R01920, EC 2.5.1.16). Catalysed by spermidine synthase: SpdS (101742094).
  sn-Glycerol 3-phosphate <=> Glycerone phosphate. sn-Glycerol 3-phosphate + NAD+ <=> Glycerone phosphate + NADH + H+ (R00842, EC 1.1.1.8). Catalysed by glycerol-3-phosphate dehydrogenase (NAD+): Gpdh1 (692517).
  sn-Glycerol 3-phosphate <=> Glycerone phosphate. sn-Glycerol 3-phosphate + FAD <=> Glycerone phosphate + FADH2 (R00848, EC 1.1.5.3). Catalysed by glycerol-3-phosphate dehydrogenase: Gpo1 (100037430).
  sn-Glycerol 3-phosphate <=> 1-Acyl-sn-glycerol 3-phosphate. sn-Glycerol 3-phosphate + Acyl-CoA <=> 1-Acyl-sn-glycerol 3-phosphate + CoA (R00851, EC 2.3.1.15). Catalysed by glycerol-3-phosphate O-acyltransferase 1/2: mino (101740254); glycerol-3-phosphate O-acyltransferase 3/4: Gpat4 (101736437).
  D-Ribulose 5-phosphate <=> D-Xylulose 5-phosphate (R01529, EC 5.1.3.1). Catalysed by ribulose-phosphate 3-epimerase: Rpe (101741451).
  4-Hydroxy-3-polyprenylbenzoate <=> 3,4-Dihydroxy-5-polyprenylbenzoate. 4-Hydroxy-3-polyprenylbenzoate + 2 Reduced [2Fe-2S] ferredoxin + Oxygen + 2 H+ <=> 3,4-Dihydroxy-5-polyprenylbenzoate + 2 Oxidized [2Fe-2S] ferredoxin + H2O (R08770, EC 1.14.15.45). Catalysed by 4-hydroxy-3-polyprenylbenzoate 5-hydroxylase / 2-methoxy-6-polyprenylphenol 4-hydroxylase: Coq6 (101746083).
  3,4-Dihydroxy-5-polyprenylbenzoate <=> 3-Methoxy-4-hydroxy-5-polyprenylbenzoate. 3,4-Dihydroxy-5-polyprenylbenzoate + S-Adenosyl-L-methionine <=> 3-Methoxy-4-hydroxy-5-polyprenylbenzoate + S-Adenosyl-L-homocysteine (R08771, EC 2.1.1.114). Catalysed by polyprenyldihydroxybenzoate methyltransferase / 3-demethylubiquinol 3-O-methyltransferase: 101747145.
  3-Methoxy-4-hydroxy-5-polyprenylbenzoate <=> 2-Polyprenyl-6-methoxyphenol. 3-Methoxy-4-hydroxy-5-polyprenylbenzoate <=> 2-Polyprenyl-6-methoxyphenol + CO2 (R08772, EC 4.1.1.130). Catalysed by 4-hydroxy-3-methoxy-5-polyprenylbenzoate decarboxylase: Coq4 (732978).
  2-Polyprenyl-6-methoxyphenol <=> 2-Polyprenyl-6-methoxy-1,4-benzoquinone. 2-Polyprenyl-6-methoxyphenol + Oxygen <=> 2-Polyprenyl-6-methoxy-1,4-benzoquinone + H2O (R08773, EC 1.14.13.-). Catalysed by 4-hydroxy-3-polyprenylbenzoate 5-hydroxylase / 2-methoxy-6-polyprenylphenol 4-hydroxylase: Coq6.
  2-Polyprenyl-6-methoxy-1,4-benzoquinone <=> 2-Polyprenyl-3-methyl-6-methoxy-1,4-benzoquinone. 2-Polyprenyl-6-methoxy-1,4-benzoquinone + S-Adenosyl-L-methionine <=> 2-Polyprenyl-3-methyl-6-methoxy-1,4-benzoquinone + S-Adenosyl-L-homocysteine (R08774). Catalysed by 2-methoxy-6-polyprenyl-1,4-benzoquinol methylase: Coq5.
  2-Polyprenyl-3-methyl-6-methoxy-1,4-benzoquinone <=> 2-Polyprenyl-3-methyl-5-hydroxy-6-methoxy-1,4-benzoquinone. 2-Polyprenyl-3-methyl-6-methoxy-1,4-benzoquinone + Reduced acceptor + Oxygen <=> 2-Polyprenyl-3-methyl-5-hydroxy-6-methoxy-1,4-benzoquinone + Acceptor + H2O (R08775, EC 1.14.13.-). Catalysed by 3-demethoxyubiquinol 3-hydroxylase: Coq7.
  2-Polyprenyl-3-methyl-5-hydroxy-6-methoxy-1,4-benzoquinone <=> Ubiquinone. 2-Polyprenyl-3-methyl-5-hydroxy-6-methoxy-1,4-benzoquinone + S-Adenosyl-L-methionine <=> Ubiquinone + S-Adenosyl-L-homocysteine (R08781, EC 2.1.1.64). Catalysed by polyprenyldihydroxybenzoate methyltransferase / 3-demethylubiquinol 3-O-methyltransferase: 101747145.
  2-Polyprenyl-3-methyl-6-methoxy-1,4-benzoquinone <=> 2-Polyprenyl-3-methyl-5-hydroxy-6-methoxy-1,4-benzoquinone. 2-Polyprenyl-3-methyl-6-methoxy-1,4-benzoquinone + NADH + Oxygen <=> 2-Polyprenyl-3-methyl-5-hydroxy-6-methoxy-1,4-benzoquinone + NAD+ + H2O (R13408, EC 1.14.13.253). Catalysed by 3-demethoxyubiquinone 3-hydroxylase (NADH): Coq7.
  D-Fructose 6-phosphate <=> D-Fructose 1,6-bisphosphate. ATP + D-Fructose 6-phosphate <=> ADP + D-Fructose 1,6-bisphosphate (R00756, EC 2.7.1.11). Catalysed by 6-phosphofructokinase 1: Pfk (101745490).
  D-Fructose 1,6-bisphosphate <=> Glycerone phosphate + D-Glyceraldehyde 3-phosphate (R01068, EC 4.1.2.13). Catalysed by fructose-bisphosphate aldolase, class I: 101743550, Ald1 (778467).
  D-Glyceraldehyde 3-phosphate <=> Glycerone phosphate (R01015, EC 5.3.1.1). Catalysed by triosephosphate isomerase (TIM): Tpi (100146104).
  D-Glyceraldehyde 3-phosphate <=> 3-Phospho-D-glyceroyl phosphate. D-Glyceraldehyde 3-phosphate + Orthophosphate + NAD+ <=> 3-Phospho-D-glyceroyl phosphate + NADH + H+ (R01061, EC 1.2.1.12). Catalysed by glyceraldehyde 3-phosphate dehydrogenase (phosphorylating): 692786.
  D-Glyceraldehyde 3-phosphate + D-Fructose 6-phosphate <=> D-Erythrose 4-phosphate + D-Xylulose 5-phosphate. D-Fructose 6-phosphate + D-Glyceraldehyde 3-phosphate <=> D-Erythrose 4-phosphate + D-Xylulose 5-phosphate (R01067, EC 2.2.1.1). Catalysed by transketolase: 692848.
  D-Glyceraldehyde 3-phosphate + Sedoheptulose 7-phosphate <=> D-Xylulose 5-phosphate + D-Ribose 5-phosphate. Sedoheptulose 7-phosphate + D-Glyceraldehyde 3-phosphate <=> D-Ribose 5-phosphate + D-Xylulose 5-phosphate (R01641, EC 2.2.1.1). Catalysed by transketolase: 692848.
  D-Ribose 5-phosphate <=> 5-Phospho-alpha-D-ribose 1-diphosphate. ATP + D-Ribose 5-phosphate <=> AMP + 5-Phospho-alpha-D-ribose 1-diphosphate (R01049, EC 2.7.6.1). Catalysed by ribose-phosphate pyrophosphokinase: Prps (692963), 733021.
  D-Ribose 5-phosphate <=> D-Ribulose 5-phosphate (R01056, EC 5.3.1.6). Catalysed by ribose 5-phosphate isomerase A: Rpi (110384695).
  D-Glyceraldehyde 3-phosphate + Sedoheptulose 7-phosphate <=> D-Erythrose 4-phosphate + D-Fructose 6-phosphate. Sedoheptulose 7-phosphate + D-Glyceraldehyde 3-phosphate <=> D-Erythrose 4-phosphate + D-Fructose 6-phosphate (R08575, EC 2.2.1.2). Catalysed by transaldolase: Taldo (733132).
  D-Fructose 6-phosphate <=> D-Fructose 1,6-bisphosphate. D-Fructose 1,6-bisphosphate + H2O <=> D-Fructose 6-phosphate + Orthophosphate (R00762, EC 3.1.3.11). Catalysed by fructose-1,6-bisphosphatase I: fbp (732915).
  L-2-Aminoadipate <=> 2-Oxoadipate. L-2-Aminoadipate + 2-Oxoglutarate <=> 2-Oxoadipate + L-Glutamate (R01939, EC 2.6.1.39). Catalysed by kynurenine/2-aminoadipate aminotransferase: 101738563.
  2-Oxoadipate <=> Glutaryl-CoA. 2-Oxoadipate + CoA + NAD+ <=> Glutaryl-CoA + CO2 + NADH + H+ (R01933, EC 1.2.1.-). Catalysed by dihydrolipoyl dehydrogenase: DLDH; 2-oxoglutarate dehydrogenase E2 component (dihydrolipoamide succinyltransferase): 101736268, 101740619; 2-oxoadipate dehydrogenase E1 component: 101740126.
  Glutaryl-CoA <=> Crotonoyl-CoA. Glutaryl-CoA + Electron-transferring flavoprotein <=> Crotonoyl-CoA + Reduced electron-transferring flavoprotein + CO2 (R02488, EC 1.3.8.6). Catalysed by glutaryl-CoA dehydrogenase: 101747228.
  L-2-Aminoadipate 6-semialdehyde <=> N6-(L-1,3-Dicarboxypropyl)-L-lysine. N6-(L-1,3-Dicarboxypropyl)-L-lysine + NAD+ + H2O <=> L-Glutamate + L-2-Aminoadipate 6-semialdehyde + NADH + H+ (R02313, EC 1.5.1.9). Catalysed by alpha-aminoadipic semialdehyde synthase: LKRSDH (101743783).
  N6-(L-1,3-Dicarboxypropyl)-L-lysine <=> L-Lysine. N6-(L-1,3-Dicarboxypropyl)-L-lysine + NADP+ + H2O <=> L-Lysine + 2-Oxoglutarate + NADPH + H+ (R00716, EC 1.5.1.8). Catalysed by alpha-aminoadipic semialdehyde synthase: LKRSDH.
  L-2-Aminoadipate <=> L-2-Aminoadipate 6-semialdehyde. L-2-Aminoadipate 6-semialdehyde + NAD+ + H2O <=> L-2-Aminoadipate + NADH + H+ (R03102, EC 1.2.1.31). Catalysed by aldehyde dehydrogenase family 7 member A1: Aldh7A1.
  L-2-Aminoadipate <=> L-2-Aminoadipate 6-semialdehyde. L-2-Aminoadipate 6-semialdehyde + NADP+ + H2O <=> L-2-Aminoadipate + NADPH + H+ (R03103, EC 1.2.1.31). Catalysed by aldehyde dehydrogenase family 7 member A1: Aldh7A1.
  Cephalosporin C <=> (7R)-7-(5-Carboxy-5-oxopentanoyl)aminocephalosporinate. Cephalosporin C + H2O + Oxygen <=> (7R)-7-(5-Carboxy-5-oxopentanoyl)aminocephalosporinate + Ammonia + Hydrogen peroxide (R07400, EC 1.4.3.3). Catalysed by D-amino-acid oxidase: Daao2 (101737245).
  S-Adenosyl-L-methionine <=> S-Adenosylmethioninamine. S-Adenosyl-L-methionine + H+ <=> S-Adenosylmethioninamine + CO2 (R00178, EC 4.1.1.50). Catalysed by S-adenosylmethionine decarboxylase: SamDC (101742584).
  L-Arginine <=> Urea + L-Ornithine. L-Arginine + H2O <=> L-Ornithine + Urea (R00551, EC 3.5.3.1). Catalysed by arginase: arg (692793).
  L-Arginine <=> L-Citrulline. 2 L-Arginine + 4 Oxygen + 3 NADPH + 3 H+ <=> 2 Nitric oxide + 2 L-Citrulline + 3 NADP+ + 4 H2O (R00557, EC 1.14.13.39). Catalysed by nitric-oxide synthase, brain: Nos (100144542), NOS1 (692510).
  Isocitrate <=> 2-Oxoglutarate. Isocitrate + NAD+ <=> 2-Oxoglutarate + CO2 + NADH + H+ (R00709, EC 1.1.1.41). Catalysed by isocitrate dehydrogenase (NAD+): Idh3g (100329146), Idh3b (101736806), Idh3a (101739299).
  Isocitrate <=> Oxalosuccinate. Isocitrate + NADP+ <=> Oxalosuccinate + NADPH + H+ (R01899, EC 1.1.1.42). Catalysed by isocitrate dehydrogenase: 100101164, Idh (692823).
  Oxalosuccinate <=> 2-Oxoglutarate. Oxalosuccinate <=> 2-Oxoglutarate + CO2 (R00268, EC 1.1.1.42). Catalysed by isocitrate dehydrogenase: 100101164, Idh.
  (S)-Malate <=> Fumarate. (S)-Malate <=> Fumarate + H2O (R01082, EC 4.2.1.2). Catalysed by fumarate hydratase, class II: 101744897.
  D-Glucose 1-phosphate <=> alpha-D-Glucose 6-phosphate (R00959, EC 5.4.2.2). Catalysed by phosphoglucomutase: Pgm1 (101743212); phosphoglucomutase / phosphopentomutase: Pgm2a (101747131).
  alpha-D-Glucose 6-phosphate <=> beta-D-Glucose 6-phosphate (R02739, EC 5.1.3.15, 5.3.1.9). Catalysed by glucose-6-phosphate 1-epimerase: 101736196; glucose-6-phosphate isomerase: Pgi (778462).
  beta-D-Glucose 6-phosphate <=> D-Glucono-1,5-lactone 6-phosphate. beta-D-Glucose 6-phosphate + NADP+ <=> D-Glucono-1,5-lactone 6-phosphate + NADPH + H+ (R02736, EC 1.1.1.363, 1.1.1.49). Catalysed by glucose-6-phosphate 1-dehydrogenase: Zw (101746394).
  D-Glucono-1,5-lactone 6-phosphate <=> 6-Phospho-D-gluconate. D-Glucono-1,5-lactone 6-phosphate + H2O <=> 6-Phospho-D-gluconate (R02035, EC 3.1.1.31). Catalysed by 6-phosphogluconolactonase: 6pgl (100037442).
  6-Phospho-D-gluconate <=> D-Ribulose 5-phosphate. 6-Phospho-D-gluconate + NADP+ <=> D-Ribulose 5-phosphate + CO2 + NADPH + H+ (R01528, EC 1.1.1.44). Catalysed by 6-phosphogluconate dehydrogenase: Pgd (733113).
  6-Phospho-D-gluconate <=> D-Ribulose 5-phosphate. 6-Phospho-D-gluconate + NAD+ <=> D-Ribulose 5-phosphate + CO2 + NADH + H+ (R10221, EC 1.1.1.343). Catalysed by 6-phosphogluconate dehydrogenase: Pgd.
  beta-D-Glucose 6-phosphate <=> D-Glucono-1,5-lactone 6-phosphate. beta-D-Glucose 6-phosphate + NAD+ <=> D-Glucono-1,5-lactone 6-phosphate + NADH + H+ (R10907, EC 1.1.1.363). Catalysed by glucose-6-phosphate 1-dehydrogenase: Zw.
  alpha-D-Glucose 6-phosphate <=> beta-D-Fructose 6-phosphate (R02740, EC 5.3.1.9). Catalysed by glucose-6-phosphate isomerase: Pgi.
  alpha-D-Glucose 6-phosphate <=> D-Fructose 6-phosphate (R13199, EC 5.3.1.9). Catalysed by glucose-6-phosphate isomerase: Pgi.
  D-Glucose 1-phosphate <=> D-Glucose 6-phosphate (R08639, EC 5.4.2.2). Catalysed by phosphoglucomutase: Pgm1.
  D-Glucose 6-phosphate <=> D-Glucose. ATP + D-Glucose <=> ADP + D-Glucose 6-phosphate (R00299, EC 2.7.1.1). Catalysed by hexokinase: 101744254, Hex-A (101745054), 119630683.
  D-Glucose <=> D-Glucono-1,5-lactone. D-Glucose + Quinone <=> D-Glucono-1,5-lactone + Hydroquinone (R00305, EC 1.1.5.9). Catalysed by glucose 1-dehydrogenase (FAD, quinone): Gld (101736123), 101739464, 101746910.
  D-Glucono-1,5-lactone <=> D-Gluconic acid. D-Glucono-1,5-lactone + H2O <=> D-Gluconic acid (R01519, EC 3.1.1.17). Catalysed by gluconolactonase: 101743375, 101745537, 101745880.
  D-Glucose 6-phosphate <=> D-Glucose. D-Glucose 6-phosphate + H2O <=> D-Glucose + Orthophosphate (R00303, EC 3.1.3.9). Catalysed by glucose-6-phosphatase: G6P (101742080).
  D-Glucose 6-phosphate <=> D-Fructose 6-phosphate (R00771, EC 5.3.1.9). Catalysed by glucose-6-phosphate isomerase: Pgi.
  D-Glucose 6-phosphate <=> 1D-myo-Inositol 3-phosphate (R07324, EC 5.5.1.4). Catalysed by myo-inositol-1-phosphate synthase: Inos (101745369).
  1D-myo-Inositol 3-phosphate <=> myo-Inositol. 1D-myo-Inositol 3-phosphate + H2O <=> myo-Inositol + Orthophosphate (R01187, EC 3.1.3.25). Catalysed by myo-inositol-1(or 4)-monophosphatase: 101736504.
  Starch <=> D-Glucose 1-phosphate. Starch + Orthophosphate <=> Amylose + D-Glucose 1-phosphate (R02111, EC 2.4.1.1). Catalysed by glycogen phosphorylase: Glyp (100144545); glycogen debranching enzyme: 101746747.
  Starch <=> Maltose + Dextrin. Starch <=> Dextrin + Maltose (R02112, EC 3.2.1.1). Catalysed by alpha-amylase: Amy (100379324), 101736396, 110386457.
  Maltodextrin <=> Maltose. Maltodextrin + H2O <=> Maltose (R11262, EC 3.2.1.1). Catalysed by alpha-amylase: Amy, 101736396, 110386457.
  alpha,alpha-Trehalose <=> D-Glucose. alpha,alpha-Trehalose + H2O <=> 2 D-Glucose (R00010, EC 3.2.1.28). Catalysed by alpha,alpha-trehalase: 119628322, Treh-2 (692454), 693027.
  Succinate <=> Succinyl-CoA. GTP + Succinate + CoA <=> GDP + Orthophosphate + Succinyl-CoA (R00432, EC 6.2.1.4). Catalysed by succinyl-CoA synthetase alpha subunit: 101735810, 101739881; succinyl-CoA synthetase beta subunit: ScsbetaG (101740061), ScsbetaA (101744373).
  Succinate <=> Succinyl-CoA. ITP + Succinate + CoA <=> IDP + Orthophosphate + Succinyl-CoA (R00727, EC 6.2.1.4). Catalysed by succinyl-CoA synthetase alpha subunit: 101735810, 101739881; succinyl-CoA synthetase beta subunit: ScsbetaG, ScsbetaA.
  Succinate <=> Fumarate. Quinone + Succinate <=> Hydroquinone + Fumarate (R02164, EC 1.3.5.1). Catalysed by succinate dehydrogenase (ubiquinone) flavoprotein subunit: SdhA (101735811), 101739338; succinate dehydrogenase (ubiquinone) iron-sulfur subunit: 101744970, 101746165; succinate dehydrogenase (ubiquinone) cytochrome b560 subunit: 101742176, 110386417; succinate dehydrogenase (ubiquinone) membrane anchor subunit: SdhD (101737567).
  L-Threonine <=> Glycine. L-Threonine <=> Glycine + Acetaldehyde (R00751, EC 4.1.2.48). Catalysed by threonine aldolase: 101736784.
  L-Threonine <=> 2-Oxobutanoate. L-Threonine <=> 2-Oxobutanoate + Ammonia (R00996, EC 4.3.1.19). Catalysed by threonine dehydratase: 101740961, 101741102, 101741242, 101741659, 101744012, 101746658.
  Fe-coproporphyrin III <=> Coproporphyrin III. Fe-coproporphyrin III + 2 H+ <=> Coproporphyrin III + Fe2+ (R11329, EC 4.99.1.9). Catalysed by protoporphyrin/coproporphyrin ferrochelatase: FeCH.
  Aminofructose 6-phosphate <=> Iminoerythrose 4-phosphate. Aminofructose 6-phosphate + D-Ribose 5-phosphate <=> Iminoerythrose 4-phosphate + Sedoheptulose 7-phosphate (R06590, EC 2.2.1.1). Catalysed by transketolase: 692848.
  AMP <=> ADP. ATP + AMP <=> 2 ADP (R00127, EC 2.7.4.3). Catalysed by adenylate kinase: Ak2 (100329147), 101735797, Ak1 (101736367), 101738098; adenylate kinase: Ak6 (101735934).
  AMP <=> IMP. AMP + H2O <=> IMP + Ammonia (R00181, EC 3.5.4.6). Catalysed by AMP deaminase: 101746046, 101746189.
  IMP <=> 1-(5'-Phosphoribosyl)-5-formamido-4-imidazolecarboxamide. IMP + H2O <=> 1-(5'-Phosphoribosyl)-5-formamido-4-imidazolecarboxamide (R01127, EC 3.5.4.10). Catalysed by phosphoribosylaminoimidazolecarboxamide formyltransferase / IMP cyclohydrolase: 101741082.
  IMP <=> Xanthosine 5'-phosphate. IMP + NAD+ + H2O <=> Xanthosine 5'-phosphate + NADH + H+ (R01130, EC 1.1.1.205). Catalysed by IMP dehydrogenase: ras (101740233).
  Xanthosine 5'-phosphate <=> Xanthosine. Xanthosine 5'-phosphate + H2O <=> Xanthosine + Orthophosphate (R02719, EC 3.1.3.5). Catalysed by 5'-nucleotidase: 101741806, Nt5b (101744387).
  Xanthosine <=> Xanthine. Xanthosine + Orthophosphate <=> Xanthine + alpha-D-Ribose 1-phosphate (R02297, EC 2.4.2.1). Catalysed by purine-nucleoside phosphorylase: 101736818.
  AMP <=> ADP. Nucleoside triphosphate + AMP <=> NDP + ADP (R00333, EC 2.7.4.10). Catalysed by nucleoside-triphosphate--adenylate kinase: 101742093.
  L-Asparagine <=> L-Aspartate. L-Asparagine + H2O <=> L-Aspartate + Ammonia (R00485, EC 3.5.1.1). Catalysed by L-asparaginase / beta-aspartyl-peptidase: 101740385.
  Sulfate <=> Adenylyl sulfate. ATP + Sulfate <=> Diphosphate + Adenylyl sulfate (R00529, EC 2.7.7.4). Catalysed by 3'-phosphoadenosine 5'-phosphosulfate synthase: Papss (101745840).
  L-Asparagine <=> L-Aspartate. ATP + L-Aspartate + L-Glutamine + H2O <=> AMP + Diphosphate + L-Asparagine + L-Glutamate (R00578, EC 6.3.5.4). Catalysed by asparagine synthase (glutamine-hydrolysing): AsnS (692995).
  N-Acetylornithine <=> L-Ornithine. N-Acetylornithine + H2O <=> Acetate + L-Ornithine (R00669, EC 3.5.1.14). Catalysed by aminoacylase: 101742389, 101742637, 101745900, 101746001, 101746161, 101746807.
  (S)-Lactate <=> Pyruvate. (S)-Lactate + NAD+ <=> Pyruvate + NADH + H+ (R00703, EC 1.1.1.27). Catalysed by L-lactate dehydrogenase: Ldh (100124423).
  Ethanol <=> Acetaldehyde. Ethanol + NADP+ <=> Acetaldehyde + NADPH + H+ (R00746, EC 1.1.1.2). Catalysed by alcohol dehydrogenase (NADP+): 101746883.
  Ethanol <=> Acetaldehyde. Ethanol + NAD+ <=> Acetaldehyde + NADH + H+ (R00754, EC 1.1.1.1). Catalysed by S-(hydroxymethyl)glutathione dehydrogenase / alcohol dehydrogenase: Fdh (733095).
  5-Phosphoribosylamine <=> 5-Phospho-alpha-D-ribose 1-diphosphate. 5-Phosphoribosylamine + Diphosphate + L-Glutamate <=> L-Glutamine + 5-Phospho-alpha-D-ribose 1-diphosphate + H2O (R01072, EC 2.4.2.14). Catalysed by amidophosphoribosyltransferase: 101744993.
  L-Leucine <=> 4-Methyl-2-oxopentanoate. L-Leucine + 2-Oxoglutarate <=> 4-Methyl-2-oxopentanoate + L-Glutamate (R01090, EC 2.6.1.42). Catalysed by branched-chain amino acid aminotransferase: Bcat.
  Butanoyl-CoA <=> Crotonoyl-CoA. Butanoyl-CoA + FAD <=> FADH2 + Crotonoyl-CoA (R01175, EC 1.3.3.6, 1.3.8.1, 1.3.8.7). Catalysed by acyl-CoA oxidase: 101735662, 101743803, 101744100, 101744242, 101744386, 101744530, 101744675, Acox3; butyryl-CoA dehydrogenase: Arc42 (101743734); acyl-CoA dehydrogenase: Mcad (101746258); short-chain 2-methylacyl-CoA dehydrogenase: Acade (733139).
  alpha-D-Glucose <=> beta-D-Glucose (R01602, EC 5.1.3.3). Catalysed by aldose 1-epimerase: 101737885, 101741280.
  beta-D-Glucose <=> beta-D-Glucose 6-phosphate. ATP + beta-D-Glucose <=> ADP + beta-D-Glucose 6-phosphate (R01600, EC 2.7.1.1). Catalysed by hexokinase: 101744254, Hex-A, 119630683.
  beta-D-Glucose <=> beta-D-Glucose 6-phosphate. beta-D-Glucose + ADP <=> beta-D-Glucose 6-phosphate + AMP (R09086, EC 2.7.1.147). Catalysed by ADP-dependent glucokinase: 101746527.
  alpha-D-Glucose <=> alpha-D-Glucose 6-phosphate. ATP + alpha-D-Glucose <=> ADP + alpha-D-Glucose 6-phosphate (R01786, EC 2.7.1.1). Catalysed by hexokinase: 101744254, Hex-A, 119630683.
  (S)-3-Hydroxybutanoyl-CoA <=> Acetoacetyl-CoA. (S)-3-Hydroxybutanoyl-CoA + NAD+ <=> Acetoacetyl-CoA + NADH + H+ (R01975, EC 1.1.1.35). Catalysed by 3-hydroxyacyl-CoA dehydrogenase: 3HCD (100862760), 732951.
  2-Hexaprenyl-3-methyl-5-hydroxy-6-methoxy-1,4-benzoquinone <=> Ubiquinone-6. 2-Hexaprenyl-3-methyl-5-hydroxy-6-methoxy-1,4-benzoquinone + S-Adenosyl-L-methionine <=> Ubiquinone-6 + S-Adenosyl-L-homocysteine (R02175, EC 2.1.1.64). Catalysed by polyprenyldihydroxybenzoate methyltransferase / 3-demethylubiquinol 3-O-methyltransferase: 101747145.
  Bilirubin <=> Bilirubin beta-diglucuronide. 2 UDP-glucuronate + Bilirubin <=> 2 UDP + Bilirubin beta-diglucuronide (R02389, EC 2.4.1.17). Catalysed by glucuronosyltransferase: Ugt2 (100174975), Ugt (100216349), UGT10287A (100500755), UGT10287B (100500756), UGT10289B (100500757), UGT10100 (100500758), UGT10288 (100500763), UGT33D2 (100862802), UGT33D3 (100862803), UGT33D6 (100862804), UGT33K1 (100862805), UGT33N1 (100862806), UGT33Q1 (100862807), UGT33R1 (100862808), UGT340C1 (100862809), UGT340C2 (100862810), UGT39C1 (100862811), 100862812, 100862813, UGT40B4 (100862814), UGT41A2 (100862815), UGT41A3 (100862816), UGT42A1 (100862817), UGT42A2 (100862818), UGT43B1 (100862819), UGT44A1 (100862820), UGT46A2 (100862821), 100862822, UGT47A1 (100862823), UGT013830 (100862828), UGT39B1 (100862830), UGT33D7 (100862841), UGT33R2 (100862842), UGT41A1 (100862843), UGT33D5 (100862845), UGT42B1 (101739741), UGT40A1 (692593), 732962.
  Bilirubin beta-diglucuronide <=> D-Urobilinogen. Bilirubin beta-diglucuronide + 2 H2O + 3 Reduced acceptor <=> D-Urobilinogen + 2 D-Glucuronate + 3 Acceptor (R04979, EC 3.2.1.31). Catalysed by beta-glucuronidase: 101736859.
  Bilirubin <=> Biliverdin. Bilirubin + NAD+ <=> Biliverdin + NADH + H+ (R02391, EC 1.3.1.24). Catalysed by biliverdin reductase / flavin reductase: 101736226.
  Bilirubin <=> Biliverdin. Bilirubin + NADP+ <=> Biliverdin + NADPH + H+ (R02393, EC 1.3.1.24). Catalysed by biliverdin reductase / flavin reductase: 101736226.
  Long-chain acyl-CoA <=> Long-chain alcohol. Long-chain acyl-CoA + 2 NADPH + 2 H+ <=> Long-chain alcohol + 2 NADP+ + CoA (R10104, EC 1.2.1.84). Catalysed by alcohol-forming fatty acyl-CoA reductase: 101735916, 101738716, 101739190, 101739328, 101739999, 101740425, 101740654, 101741449, 101741681, 101741731, 101741864, 101742285, 101742447, 101742863, 101743396, 101743432, 101744120, 101744260, 101744378, 101744406, 101745831, 101746898, 105841245, 105841608, 105842124, Far (692514).
  (S)-3-Hydroxybutanoyl-CoA <=> Crotonoyl-CoA. (S)-3-Hydroxybutanoyl-CoA <=> Crotonoyl-CoA + H2O (R03026, EC 4.2.1.17). Catalysed by enoyl-CoA hydratase: Echs1 (101745599); enoyl-CoA hydratase / long-chain 3-hydroxyacyl-CoA dehydrogenase: Mtpalpha (692820).
  (S)-2-Methylbutanoyl-CoA <=> 2-Methylbut-2-enoyl-CoA. (S)-2-Methylbutanoyl-CoA + Acceptor <=> 2-Methylbut-2-enoyl-CoA + Reduced acceptor (R03172, EC 1.3.8.1, 1.3.8.5, 1.3.8.7). Catalysed by butyryl-CoA dehydrogenase: Arc42; acyl-CoA dehydrogenase: Mcad; short-chain 2-methylacyl-CoA dehydrogenase: Acade.
  Links (S)-2-Methylbutanoyl-CoA and CoA. (S)-2-Methylbutanoyl-CoA + Enzyme N6-(dihydrolipoyl)lysine <=> CoA + [Dihydrolipoyllysine-residue (2-methylpropanoyl)transferase] S-(2-methylbutanoyl)dihydrolipoyllysine (R03174, EC 2.3.1.168). Catalysed by 2-oxoisovalerate dehydrogenase E2 component (dihydrolipoyl transacylase): Dbct (101737060).
  (2E,6E)-Farnesol <=> 2-trans,6-trans-Farnesal. (2E,6E)-Farnesol + NADP+ <=> 2-trans,6-trans-Farnesal + NADPH + H+ (R03264, EC 1.1.1.216). Catalysed by NADP+-dependent farnesol dehydrogenase: 101735830, 101741066.
  5-Phosphoribosylamine <=> 5'-Phosphoribosylglycinamide. ATP + 5-Phosphoribosylamine + Glycine <=> ADP + Orthophosphate + 5'-Phosphoribosylglycinamide (R04144, EC 6.3.4.13). Catalysed by phosphoribosylamine--glycine ligase / phosphoribosylglycinamide formyltransferase / phosphoribosylformylglycinamidine cyclo-ligase: Gart (101744981).
  5'-Phosphoribosylglycinamide <=> 5'-Phosphoribosyl-N-formylglycinamide. 10-Formyltetrahydrofolate + 5'-Phosphoribosylglycinamide <=> Tetrahydrofolate + 5'-Phosphoribosyl-N-formylglycinamide (R04325, EC 2.1.2.2). Catalysed by phosphoribosylamine--glycine ligase / phosphoribosylglycinamide formyltransferase / phosphoribosylformylglycinamidine cyclo-ligase: Gart.
  5'-Phosphoribosyl-N-formylglycinamide <=> 2-(Formamido)-N1-(5'-phosphoribosyl)acetamidine. ATP + 5'-Phosphoribosyl-N-formylglycinamide + L-Glutamine + H2O <=> ADP + Orthophosphate + 2-(Formamido)-N1-(5'-phosphoribosyl)acetamidine + L-Glutamate (R04463, EC 6.3.5.3). Catalysed by phosphoribosylformylglycinamidine synthase: Pfas (101735940).
  2-(Formamido)-N1-(5'-phosphoribosyl)acetamidine <=> Aminoimidazole ribotide. ATP + 2-(Formamido)-N1-(5'-phosphoribosyl)acetamidine <=> ADP + Orthophosphate + Aminoimidazole ribotide (R04208, EC 6.3.3.1). Catalysed by phosphoribosylamine--glycine ligase / phosphoribosylglycinamide formyltransferase / phosphoribosylformylglycinamidine cyclo-ligase: Gart.
  1-(5-Phospho-D-ribosyl)-5-amino-4-imidazolecarboxylate <=> Aminoimidazole ribotide. 1-(5-Phospho-D-ribosyl)-5-amino-4-imidazolecarboxylate <=> Aminoimidazole ribotide + CO2 (R04209, EC 4.1.1.21). Catalysed by phosphoribosylaminoimidazole carboxylase / phosphoribosylaminoimidazole-succinocarboxamide synthase: Paics (732910).
  1-(5-Phospho-D-ribosyl)-5-amino-4-imidazolecarboxylate <=> 1-(5'-Phosphoribosyl)-5-amino-4-(N-succinocarboxamide)-imidazole. ATP + 1-(5-Phospho-D-ribosyl)-5-amino-4-imidazolecarboxylate + L-Aspartate <=> ADP + Orthophosphate + 1-(5'-Phosphoribosyl)-5-amino-4-(N-succinocarboxamide)-imidazole (R04591, EC 6.3.2.6). Catalysed by phosphoribosylaminoimidazole carboxylase / phosphoribosylaminoimidazole-succinocarboxamide synthase: Paics.
  1-(5'-Phosphoribosyl)-5-amino-4-(N-succinocarboxamide)-imidazole <=> 1-(5'-Phosphoribosyl)-5-amino-4-imidazolecarboxamide. 1-(5'-Phosphoribosyl)-5-amino-4-(N-succinocarboxamide)-imidazole <=> Fumarate + 1-(5'-Phosphoribosyl)-5-amino-4-imidazolecarboxamide (R04559, EC 4.3.2.2). Catalysed by adenylosuccinate lyase: Adsl (101737927).
  1-(5'-Phosphoribosyl)-5-amino-4-imidazolecarboxamide <=> 1-(5'-Phosphoribosyl)-5-formamido-4-imidazolecarboxamide. 10-Formyltetrahydrofolate + 1-(5'-Phosphoribosyl)-5-amino-4-imidazolecarboxamide <=> Tetrahydrofolate + 1-(5'-Phosphoribosyl)-5-formamido-4-imidazolecarboxamide (R04560, EC 2.1.2.3). Catalysed by phosphoribosylaminoimidazolecarboxamide formyltransferase / IMP cyclohydrolase: 101741082.
  (2S,3S)-3-Hydroxy-2-methylbutanoyl-CoA <=> 2-Methylacetoacetyl-CoA. (2S,3S)-3-Hydroxy-2-methylbutanoyl-CoA + NAD+ <=> 2-Methylacetoacetyl-CoA + NADH + H+ (R04203, EC 1.1.1.178, 1.1.1.35). Catalysed by 3-hydroxyacyl-CoA dehydrogenase: 3HCD, 732951; 3-hydroxyacyl-CoA dehydrogenase / 3-hydroxy-2-methylbutyryl-CoA dehydrogenase: 101744555, 732961.
  (2S,3S)-3-Hydroxy-2-methylbutanoyl-CoA <=> 2-Methylbut-2-enoyl-CoA. (2S,3S)-3-Hydroxy-2-methylbutanoyl-CoA <=> 2-Methylbut-2-enoyl-CoA + H2O (R04204, EC 4.2.1.17). Catalysed by enoyl-CoA hydratase: Echs1; enoyl-CoA hydratase / long-chain 3-hydroxyacyl-CoA dehydrogenase: Mtpalpha.
  Lathosterol <=> 7-Dehydrocholesterol. Lathosterol + 2 Ferrocytochrome b5 + Oxygen + 2 H+ <=> 7-Dehydrocholesterol + 2 Ferricytochrome b5 + 2 H2O (R07215, EC 1.14.19.20). Catalysed by Delta7-sterol 5-desaturase: 101741096.
  1,7-Dimethylxanthine <=> 1,7-Dimethyluric acid. 1,7-Dimethylxanthine + Oxygen + H2O <=> 1,7-Dimethyluric acid + Hydrogen peroxide (R07977, EC 1.17.3.2). Catalysed by xanthine dehydrogenase/oxidase: Aox2 (100126537), Aox1 (100126538), 101736569, 101738209, 101738479, 101738607, 101738746, 101739179, 101741112, ry (692751), Xdh2 (692757).
  alpha-D-Glucose <=> alpha-D-Glucose 6-phosphate. alpha-D-Glucose + ADP <=> alpha-D-Glucose 6-phosphate + AMP (R09085, EC 2.7.1.147). Catalysed by ADP-dependent glucokinase: 101746527.
  Very-long-chain (3R)-3-hydroxyacyl-CoA <=> Very-long-chain 3-oxoacyl-CoA. Very-long-chain (3R)-3-hydroxyacyl-CoA + NADP+ <=> Very-long-chain 3-oxoacyl-CoA + NADPH + H+ (R10826, EC 1.1.1.330). Catalysed by 17beta-estradiol 17-dehydrogenase / very-long-chain 3-oxoacyl-CoA reductase: spidey (101744618).
  Very-long-chain (3R)-3-hydroxyacyl-CoA <=> Very-long-chain trans-2,3-dehydroacyl-CoA. Very-long-chain (3R)-3-hydroxyacyl-CoA <=> Very-long-chain trans-2,3-dehydroacyl-CoA + H2O (R10827, EC 4.2.1.134). Catalysed by very-long-chain (3R)-3-hydroxyacyl-CoA dehydratase: Hacd2 (101746115), Hacd1 (732939).
  Very-long-chain trans-2,3-dehydroacyl-CoA <=> Very-long-chain acyl-CoA. Very-long-chain acyl-CoA + NADP+ <=> Very-long-chain trans-2,3-dehydroacyl-CoA + NADPH + H+ (R10828, EC 1.3.1.93). Catalysed by very-long-chain enoyl-CoA reductase: Sc2 (101742899).
  UDP-glucose <=> D-Glucose 1-phosphate. UTP + D-Glucose 1-phosphate <=> Diphosphate + UDP-glucose (R00289, EC 2.7.7.9). Catalysed by UTP--glucose-1-phosphate uridylyltransferase: UGP (101744836).
  UDP-glucose <=> Amylose. UDP-glucose + Amylose <=> UDP + Amylose (R00292, EC 2.4.1.11). Catalysed by glycogen synthase: GlyS (101736417); glycogenin: 101741984.
  D-Fructose <=> D-Fructose 6-phosphate. ATP + D-Fructose <=> ADP + D-Fructose 6-phosphate (R00760, EC 2.7.1.1). Catalysed by hexokinase: 101744254, Hex-A, 119630683.
  Sucrose <=> D-Fructose. Sucrose + H2O <=> D-Fructose + D-Glucose (R00801, EC 3.2.1.20). Catalysed by alpha-glucosidase: 101738628, 101738762, 101745623, 110385710; lysosomal alpha-glucosidase: 101736905, 101744138.
  UDP-glucose <=> alpha,alpha'-Trehalose 6-phosphate. UDP-glucose + alpha-D-Glucose 6-phosphate <=> UDP + alpha,alpha'-Trehalose 6-phosphate (R02737, EC 2.4.1.15). Catalysed by trehalose 6-phosphate synthase/phosphatase: Tps1 (101741435).
  alpha,alpha'-Trehalose 6-phosphate <=> alpha,alpha-Trehalose. alpha,alpha'-Trehalose 6-phosphate + H2O <=> alpha,alpha-Trehalose + Orthophosphate (R02778, EC 3.1.3.12). Catalysed by trehalose 6-phosphate synthase/phosphatase: Tps1.
  (S)-3-Methyl-2-oxopentanoic acid + Enzyme N6-(lipoyl)lysine <=> [Dihydrolipoyllysine-residue (2-methylpropanoyl)transferase] S-(2-methylbutanoyl)dihydrolipoyllysine + CO2 (R04225, EC 1.2.4.4). Catalysed by 2-oxoisovalerate dehydrogenase E1 component subunit alpha: BckdhA (101746491); 2-oxoisovalerate dehydrogenase E1 component subunit beta: BckdhB (101739671).
  Episterol + 2 Ferrocytochrome b5 + Oxygen + 2 H+ <=> 5,7,24(28)-Ergostatrienol + 2 Ferricytochrome b5 + 2 H2O (R07505). Catalysed by Delta7-sterol 5-desaturase: 101741096.
  Enzyme N6-(dihydrolipoyl)lysine + NAD+ <=> Enzyme N6-(lipoyl)lysine + NADH + H+ (R07618, EC 1.8.1.4). Catalysed by dihydrolipoyl dehydrogenase: DLDH.

## Other genes on the map
  101743017: putative inositol monophosphatase 3 [K15759; EC 3.1.3.7]

## Modules complete in this genome
  C10-C20 isoprenoid biosynthesis, non-plant eukaryotes (M00367)
  C5 isoprenoid biosynthesis, mevalonate pathway (M00095)
  Heme biosynthesis, animals and fungi, glycine => heme (M00868)
